4 hydroxyphenylacetate catabolism in an organism or community that the file does not name
Subsystem of SRR9220133.asm1 (Gibbons-Lab/2021_microbiome_course_data), a genome-scale metabolic model of an organism or community that the file does not name. It holds 11 reactions and 9 genes.
The model file names no subsystems; reactions are grouped by the subsystem or pathway that their identifiers have in BiGG, VMH, KEGG or MetaCyc, so a group may be only a fragment of its pathway.

- 4-Hydroxyphenylacetate + Flavin adenine dinucleotide reduced + O2 => 3-4-Dihydroxyphenylacetate + Flavin adenine dinucleotide oxidized + H2O in the cytosol. 4 hydroxyphenylacetate 3 monooxygenase FADH2 (EC 1.14.14.9), encoded by k141_78_176. MetaNetX MNXR95018.
- 3-4-Dihydroxyphenylacetate + O2 => 2-Hydroxy-5-carboxymethylmuconate-Semialdehyde + H+ in the cytosol. 3 4 dihydroxyphenylacetate 2 3 dioxygenase (EC 1.13.11.15), encoded by k141_78_182. Rhea 15633, 15634; KEGG R03303; MetaNetX MNXR94835.
- 2-Hydroxy-5-carboxymethylmuconate-Semialdehyde + H2O + Nicotinamide adenine dinucleotide => 5-Carboxymethyl-2-hydroxymuconate + 2 H+ + Nicotinamide adenine dinucleotide - reduced in the cytosol. 4 carboxy 2 hydroxymuconate 6 semialdehyde dehydrogenase (EC 1.1.1.312, 1.2.1.60), encoded by k141_78_183. Rhea 15681, 15682; KEGG R04418; MetaNetX MNXR94997.
- 5-Carboxymethyl-2-hydroxymuconate => 5-Carboxy-2-oxohept-3-enedioate in the cytosol. 5 carboxymethyl 2 hydroxymuconate delta isomerase (EC 5.3.3.10), encoded by k141_78_181. KEGG R04379; MetaNetX MNXR142618.
- 5-Carboxy-2-oxohept-3-enedioate + H+ => 2-Hydroxyhepta-2-4-dienedioate + CO2 in the cytosol. 5 carboxy 2 oxohept 3 enedioate decarboxylation, encoded by k141_78_184. MetaNetX MNXR142617.
- 2-Hydroxyhepta-2-4-dienedioate + H2O => 4-Hydroxy-2-ketopimelate in the cytosol. 2hh24dd hydratase, encoded by k141_78_180. MetaNetX MNXR94799.
- 4-Hydroxy-2-ketopimelate => Pyruvate + Succinic semialdehyde in the cytosol. 4h2kpi Lyase (EC 4.1.2.52), encoded by k141_78_179. Rhea 25788, 25789; KEGG R01645; MetaNetX MNXR95000.
- 4 Hydroxyphenylacetic acid C8H8O3 + Flavin adenine dinucleotide reduced + O2 => 3-4-Dihydroxyphenylacetate + Flavin adenine dinucleotide oxidized + H2O in the cytosol. 4 hydroxyphenylacetate 3 monooxygenase FADH2 (EC 1.14.14.9), encoded by k141_78_176. Rhea 30595, 30596; MetaNetX MNXR137946.
- 3-4-Dihydroxyphenylacetate + O2 => 2-Hydroxy-5-carboxymethylmuconate-Semialdehyde + H+ in the cytosol. 3 4 dihydroxyphenylacetate 2 3 dioxygenase (EC 1.13.11.15), encoded by k141_78_182. Rhea 15633, 15634; KEGG R03303; MetaNetX MNXR94835.
- 4 Hydroxyphenylacetic acid C8H8O3 + H+ + Nicotinamide adenine dinucleotide - reduced + O2 => 3-4-Dihydroxyphenylacetate + H2O + Nicotinamide adenine dinucleotide in the cytosol. 4 hydroxyphenylacetate 3 monooxygenase nadh (EC 1.14.14.9), encoded by k141_78_175 or k141_78_176. Rhea 16681, 16682; KEGG R02698; MetaNetX MNXR137947.
- 4-Hydroxyphenylacetate + H+ + Nicotinamide adenine dinucleotide - reduced + O2 => 3-4-Dihydroxyphenylacetate + H2O + Nicotinamide adenine dinucleotide in the cytosol. 4 hydroxyphenylacetate 3 monooxygenase nadh (EC 1.14.14.9), encoded by k141_25_38 or k141_78_175 or k141_78_176 or (k141_78_175 and k141_78_176). MetaNetX MNXR95019.

Genes: k141_78_180, k141_78_182, k141_78_179, k141_78_176, k141_78_175, k141_78_183, k141_78_181, k141_25_38, k141_78_184